One subsystem of AGORA 1.03 Gordonia rubripertincta NBRC 101908, a genome-scale metabolic model of Gordonia rubripertincta NBRC 101908: 12 reactions and 13 genes.

reaction | equation | compartment | EC | gene rule | PMID
Carbamoyl-Phosphate Synthase (Glutamine-Hydrolysing) | 2 ATP + L-glutamine + H2O + Bicarbonate => 2 ADP + Carbamoyl phosphate + L-glutamate(1-) + 2 H+ + phosphate | cytosol | 6.3.5.5 | 1077975.4.peg.1748 or 1077975.4.peg.1749 | -
aspartate carbamoyltransferase | L-aspartate(1-) + Carbamoyl phosphate => N-Carbamoyl-L-aspartate + H+ + phosphate | cytosol | 2.1.3.2 | 1077975.4.peg.1752 | -
Dihydroorotase | (S)-dihydroorotate + H2O <=> N-Carbamoyl-L-aspartate + H+ | cytosol | 3.5.2.3 | 1077975.4.peg.1751 | -
CTP Synthase (Glutamine) | ATP + L-glutamine + H2O + UTP => ADP + CTP + L-glutamate(1-) + 2 H+ + phosphate | cytosol | 6.3.4.2 | 1077975.4.peg.3307 | -
dihydoorotic acid dehydrogenase (quinone8) | (S)-dihydroorotate + Ubiquinone-8 => Orotate + Ubiquinol-8 | cytosol | - | g.23931.CDS.3627 | -
Orotidine-5-phosphate pyrophosphate phosphoribosyltransferase | Orotate + 5-Phospho-alpha-D-ribose 1-diphosphate => Orotidine 5-phosphate + Diphosphate | cytosol | - | 1077975.4.peg.2140 | -
Orotidine-5-Phosphate Decarboxylase | H+ + Orotidine 5-phosphate => CO2 + UMP | cytosol | 4.1.1.23 | 1077975.4.peg.1747 | -
dihydroorotic acid (menaquinone-8) | (S)-dihydroorotate + Menaquinone 8 => Menaquinol 8 + Orotate | cytosol | - | g.23931.CDS.3627 | -
Fumarate dependent DHORD | (S)-dihydroorotate + Fumarate => Orotate + Succinate | cytosol | 1.3.98.1 | 1077975.4.peg.3862 | -
thymidine kinase GTPThymidine | GTP + Thymidine => dTMP + GDP + H+ | cytosol | - | - | -
Uridine Kinase (ATP:Uridine) | ATP + Uridine => ADP + H+ + UMP | cytosol | 2.7.1.213, 2.7.1.48 | - | -
yUMP synthetase | alpha-D-Ribose 5-phosphate + uracil <=> H2O + Pseudouridine 5-phosphate | cytosol | - | (g.23931.CDS.1416 and g.23931.CDS.2739) or (unknown gene and g.23931.CDS.2575 and unknown genes and g.23931.CDS.3592) | -

Genes: 1077975.4.peg.1752, 1077975.4.peg.1748, 1077975.4.peg.1749, 1077975.4.peg.3307, g.23931.CDS.3627, 1077975.4.peg.3862, 1077975.4.peg.1751, 1077975.4.peg.1747, 1077975.4.peg.2140, g.23931.CDS.1416, g.23931.CDS.2739, g.23931.CDS.2575, g.23931.CDS.3592

Subsystem: Pyrimidine synthesis